Path2Models BMID000000142000: Nicotinate and nicotinamide metabolism
Organism: Lactobacillus ruminis (strain ATCC 27782 / RF3)
17 reactions and 16 genes.
The model assigns no subsystems; reactions are grouped by the KEGG pathway of their KEGG reaction, so a group may be only a fragment of its pathway. Arrows are two-way because the pipeline did not curate directions.

- H(+) + hydrogen peroxide + Iminoaspartate <=> dioxygen + L-aspartate(1-) in the intracellular. L-aspartate:oxygen oxidoreductase (EC 1.4.3.16), encoded by LRC_RS02880 or MetaCyc_GJVX_565_MONOMER.
- H(+) + H(+) + Iminoaspartate + NADPH <=> L-aspartate(1-) + NADP(+) in the intracellular. L-aspartate:NADP+ oxidoreductase (deaminating) (EC 1.4.1.21), encoded by LRC_RS02880.
- H(+) + H(+) + NADH(2-) + Iminoaspartate <=> L-aspartate(1-) + NAD(+) in the intracellular. L-aspartate:NAD+ oxidoreductase (deaminating) (EC 1.4.1.21), encoded by LRC_RS02880.
- H(+) + diphosphate(3-) + AMP + NAD(+) <=> NH4(+) + ATP + deamido-NAD(2-) in the intracellular. deamido-NAD+:ammonia ligase (AMP-forming) (EC 6.3.1.5, 6.3.5.1), encoded by nadE or MetaCyc_GJVX_405_MONOMER.
- H(+) + nicotinate beta-D-ribonucleotide + ATP <=> diphosphate(3-) + deamido-NAD(2-) in the intracellular. ATP:nicotinamide-nucleotide adenylyltransferase (EC 2.7.7.1, 2.7.7.18), encoded by LRC_RS05655 or MetaCyc_GJVX_1126_MONOMER.
- H2O + ATP + deamido-NAD(2-) + L-glutamine zwitterion <=> H(+) + diphosphate(3-) + AMP + NAD(+) + L-glutamate in the intracellular. Deamido-NAD+:L-glutamine amido-ligase (AMP-forming) (EC 6.3.1.5, 6.3.5.1), encoded by nadE or MetaCyc_GJVX_405_MONOMER.
- H(+) + ATP + beta-nicotinamide D-ribonucleotide <=> diphosphate(3-) + NAD(+) in the intracellular. ATP:nicotinamide-nucleotide adenylyltransferase (EC 2.7.7.1, 2.7.7.18), encoded by LRC_RS05655.
- H(+) + NADP(+) + ADP <=> ATP + NAD(+) in the intracellular. ATP:NAD+ 2'-phosphotransferase (EC 2.7.1.23), encoded by LRC_RS04200 or MetaCyc_GJVX_820_MONOMER.
- NADPH + NAD(+) <=> NADH(2-) + NADP(+) in the intracellular. NADPH:NAD+ oxidoreductase (EC 1.6.1.1, 1.6.1.2), encoded by LRC_RS04200.
- H2O + NAD(+) <=> H(+) + nicotinamide + ADP-D-ribose in the intracellular. NAD nucleosidase, mitochondrial (EC 3.2.2.5, 3.2.2.6, 3.5.1.-), no gene assigned.
- H2O + nicotinamide <=> NH4(+) + nicotinate in the intracellular. Nicotinamide amidohydrolase (EC 3.5.1.19), encoded by MetaCyc_GJVX_22_MONOMER.
- H(+) + nicotinate + 5-phosphoribosyl diphosphate <=> diphosphate(3-) + nicotinate beta-D-ribonucleotide in the intracellular. Nicotinate D-ribonucleotide:diphosphate phosphoribosyltransferase (EC 2.4.2.11), encoded by LRC_RS00365 or MetaCyc_GJVX_71_MONOMER.
- 2 H(+) + 5-phosphoribosyl diphosphate + quinolinate(2-) <=> diphosphate(3-) + CO(2) + nicotinate beta-D-ribonucleotide in the intracellular. Nicotinate-nucleotide:pyrophosphate phosphoribosyltransferase (carboxylating) (EC 2.4.2.19), encoded by nadC or MetaCyc_GJVX_566_MONOMER.
- H2O + beta-nicotinamide D-ribonucleotide <=> NH4(+) + nicotinate beta-D-ribonucleotide in the intracellular. Nicotinamide-D-ribonucleotide amidohydrolase (EC 3.5.1.42), encoded by MetaCyc_GJVX_837_MONOMER.
- H2O + beta-nicotinamide D-ribonucleotide <=> H(+) + nicotinamide + D-ribose 5-phosphate in the intracellular. Nicotinamide D-ribonucleotide phosphoribohydrolase (EC 3.2.2.14), no gene assigned.
- H2O + NAD(+) <=> 2 H(+) + AMP + beta-nicotinamide D-ribonucleotide in the intracellular. NAD+ phosphohydrolase (EC 3.6.1.22, 3.6.1.9, 6.5.1.2), no gene assigned.
- Iminoaspartate + glycerone phosphate <=> 2 H2O + quinolinate(2-) + phosphate in the intracellular. glycerone phosphate:iminosuccinate alkyltransferase (cyclizing) (EC 2.5.1.72), encoded by nadA or MetaCyc_GJVX_564_MONOMER.